Pathway: Carbon metabolism - Achromobacter sp. AONIH1
KEGG pathway achr01200
Organism: Achromobacter sp. AONIH1 (Prokaryotes > Bacteria > Betaproteobacteria > Achromobacter)
Derived from the reference map by orthology, which does not show that the pathway is active here.
Class: Pathway map

Carbon metabolism is the most basic aspect of life. This map presents an overall view of central carbon metabolism, where the number of carbons is shown for each compound denoted by a circle, excluding a cofactor (CoA, CoM, THF, or THMPT) that is replaced by an asterisk. The map contains carbon utilization pathways of glycolysis (map00010), pentose phosphate pathway (map00030), and citrate cycle (map00020), and six known carbon fixation pathways (map00710 and map00720) as well as some pathways of methane metabolism (map00680). The six carbon fixation pathways are: (1) reductive pentose phosphate cycle (Calvin cycle) in plants and cyanobacteria that perform oxygenic photosynthesis, (2) reductive citrate cycle in photosynthetic green sulfur bacteria and some chemolithoautotrophs, (3) 3-hydroxypropionate bi-cycle in photosynthetic green nonsulfur bacteria, two variants of 4-hydroxybutyrate pathways in Crenarchaeota called (4) hydroxypropionate-hydroxybutyrate cycle and (5) dicarboxylate-hydroxybutyrate cycle, and (6) reductive acetyl-CoA pathway in methanogenic bacteria.

## Citrate cycle (TCA cycle, Krebs cycle) (module M00009, complete in this genome)
1) Acetyl-CoA + Oxaloacetate <=> Citrate. Citrate + CoA <=> Acetyl-CoA + H2O + Oxaloacetate (R00351, EC 2.3.3.1, 2.3.3.5). Catalysed by citrate synthase: gltA (C2U31_13440), C2U31_13580, C2U31_13585; 2-methylcitrate synthase: C2U31_13395.
2) Citrate => Isocitrate. Citrate <=> cis-Aconitate + H2O (R01325, EC 4.2.1.3). Catalysed by aconitate hydratase: acnA (C2U31_25815), C2U31_29665; aconitate hydratase 2 / 2-methylisocitrate dehydratase: acnB (C2U31_28075). Then: Isocitrate <=> cis-Aconitate + H2O (R01900, EC 4.2.1.3). Catalysed by aconitate hydratase: acnA, C2U31_29665; aconitate hydratase 2 / 2-methylisocitrate dehydratase: acnB. Alternatively: Citrate <=> Isocitrate (R01324, EC 4.2.1.3). Catalysed by aconitate hydratase: acnA, C2U31_29665; aconitate hydratase 2 / 2-methylisocitrate dehydratase: acnB.
3) Isocitrate => 2-Oxoglutarate. Isocitrate + NADP+ <=> Oxalosuccinate + NADPH + H+ (R01899, EC 1.1.1.42). Catalysed by isocitrate dehydrogenase: C2U31_11305, C2U31_19965. Then: Oxalosuccinate <=> 2-Oxoglutarate + CO2 (R00268, EC 1.1.1.42). Catalysed by isocitrate dehydrogenase: C2U31_11305, C2U31_19965. Alternatively: Isocitrate + NADP+ <=> 2-Oxoglutarate + CO2 + NADPH + H+ (R00267, EC 1.1.1.42). Catalysed by isocitrate dehydrogenase: C2U31_11305, C2U31_19965. Alternatively: Isocitrate + NAD+ <=> 2-Oxoglutarate + CO2 + NADH + H+ (R00709, EC 1.1.1.41). Catalysed by isocitrate dehydrogenase (NAD+): C2U31_09005.
4) 2-Oxoglutarate + Enzyme N6-(lipoyl)lysine => [Dihydrolipoyllysine-residue succinyltransferase] S-succinyldihydrolipoyllysine. 2-Oxoglutarate + Thiamin diphosphate <=> 3-Carboxy-1-hydroxypropyl-ThPP + CO2 (R00621, EC 1.2.4.2). Catalysed by 2-oxoglutarate dehydrogenase E1 component: sucA (C2U31_13540). Then: 3-Carboxy-1-hydroxypropyl-ThPP + Enzyme N6-(lipoyl)lysine <=> [Dihydrolipoyllysine-residue succinyltransferase] S-succinyldihydrolipoyllysine + Thiamin diphosphate (R03316, EC 1.2.4.2). Catalysed by 2-oxoglutarate dehydrogenase E1 component: sucA. Alternatively: 2-Oxoglutarate + Enzyme N6-(lipoyl)lysine <=> [Dihydrolipoyllysine-residue succinyltransferase] S-succinyldihydrolipoyllysine + CO2 (R01700, EC 1.2.4.2). Catalysed by 2-oxoglutarate dehydrogenase E1 component: sucA.
5) [Dihydrolipoyllysine-residue succinyltransferase] S-succinyldihydrolipoyllysine => Succinyl-CoA + Enzyme N6-(dihydrolipoyl)lysine. Succinyl-CoA + Enzyme N6-(dihydrolipoyl)lysine <=> CoA + [Dihydrolipoyllysine-residue succinyltransferase] S-succinyldihydrolipoyllysine (R02570, EC 2.3.1.61). Catalysed by 2-oxoglutarate dehydrogenase E2 component (dihydrolipoamide succinyltransferase): C2U31_13545.
6) Enzyme N6-(dihydrolipoyl)lysine => Enzyme N6-(lipoyl)lysine. Enzyme N6-(dihydrolipoyl)lysine + NAD+ <=> Enzyme N6-(lipoyl)lysine + NADH + H+ (R07618, EC 1.8.1.4). Catalysed by dihydrolipoyl dehydrogenase: lpdA (C2U31_01940), lpdA (C2U31_13550), lpdA (C2U31_17550), lpdA (C2U31_17895), C2U31_21195.
7) Succinyl-CoA <=> Succinate. ATP + Succinate + CoA <=> ADP + Orthophosphate + Succinyl-CoA (R00405, EC 6.2.1.5). Catalysed by succinyl-CoA synthetase alpha subunit: C2U31_14880; succinyl-CoA synthetase beta subunit: C2U31_14875. Alternatively: Succinyl-CoA + Acetate <=> Acetyl-CoA + Succinate (R10343, EC 2.8.3.18). Catalysed by succinyl-CoA:acetate CoA-transferase: C2U31_27970.
8) Succinate <=> Fumarate. Quinone + Succinate <=> Hydroquinone + Fumarate (R02164, EC 1.3.5.1). Catalysed by succinate dehydrogenase flavoprotein subunit: C2U31_13425; succinate dehydrogenase iron-sulfur subunit: sdhB (C2U31_13430); succinate dehydrogenase cytochrome b subunit: sdhC (C2U31_13415); succinate dehydrogenase membrane anchor subunit: sdhD (C2U31_13420); succinate dehydrogenase flavoprotein subunit: C2U31_02415; succinate dehydrogenase iron-sulfur subunit: C2U31_02430; succinate dehydrogenase subunit C: C2U31_02425; succinate dehydrogenase subunit D: C2U31_02420.
9) Fumarate <=> (S)-Malate. (S)-Malate <=> Fumarate + H2O (R01082, EC 4.2.1.2). Catalysed by fumarate hydratase, class I: C2U31_09120, C2U31_25645; fumarate hydratase, class II: fumC (C2U31_09270).
10) (S)-Malate <=> Oxaloacetate. (S)-Malate + NAD+ <=> Oxaloacetate + NADH + H+ (R00342, EC 1.1.1.37). Catalysed by malate dehydrogenase: C2U31_13405.

## Methylcitrate cycle (module M00982, complete in this genome)
1) Oxaloacetate + Propanoyl-CoA <=> 2-Methylcitrate. 2-Methylcitrate + CoA <=> Propanoyl-CoA + Oxaloacetate + H2O (R00931, EC 2.3.3.5). Catalysed by 2-methylcitrate synthase: C2U31_13395.
2) 2-Methylcitrate => 2-Methyl-trans-aconitate. 2-Methylcitrate <=> 2-Methyl-trans-aconitate + H2O (R11263, EC 4.2.1.117). Catalysed by 2-methylcitrate dehydratase (2-methyl-trans-aconitate forming): acnD (C2U31_00650).
3) 2-Methyl-trans-aconitate <=> (Z)-But-2-ene-1,2,3-tricarboxylate (R11264, EC 5.3.3.-). Catalysed by 2-methylaconitate isomerase: prpF (C2U31_00655).
* Alternative to steps 2-3: 2-Methylcitrate => (Z)-But-2-ene-1,2,3-tricarboxylate. 2-Methylcitrate <=> (Z)-But-2-ene-1,2,3-tricarboxylate + H2O (R04424, EC 4.2.1.79). Catalysed by 2-methylcitrate dehydratase: prpD (C2U31_13390).
4) (Z)-But-2-ene-1,2,3-tricarboxylate <=> (2S,3R)-3-Hydroxybutane-1,2,3-tricarboxylate. (2S,3R)-3-Hydroxybutane-1,2,3-tricarboxylate <=> (Z)-But-2-ene-1,2,3-tricarboxylate + H2O (R04425, EC 4.2.1.99). Catalysed by aconitate hydratase 2 / 2-methylisocitrate dehydratase: acnB.
5) (2S,3R)-3-Hydroxybutane-1,2,3-tricarboxylate <=> Succinate. (2S,3R)-3-Hydroxybutane-1,2,3-tricarboxylate <=> Pyruvate + Succinate (R00409, EC 4.1.3.30). Catalysed by isocitrate/methylisocitrate lyase: C2U31_16250; methylisocitrate lyase: C2U31_13400.
6) Succinate <=> Fumarate. Reaction R02164 (C2U31_13425, sdhB, sdhC, sdhD, C2U31_02415, C2U31_02430, C2U31_02425, C2U31_02420), as in step 8 of module M00009.
7) Fumarate <=> (S)-Malate. Reaction R01082 (C2U31_09120, C2U31_25645, fumC), as in step 9 of module M00009.
8) (S)-Malate <=> Oxaloacetate. Reaction R00342 (C2U31_13405), as in step 10 of module M00009.

## Glycolysis, core module involving three-carbon compounds (module M00002, complete in this genome)
1) Glycerone phosphate <=> D-Glyceraldehyde 3-phosphate. D-Glyceraldehyde 3-phosphate <=> Glycerone phosphate (R01015, EC 5.3.1.1). Catalysed by triosephosphate isomerase (TIM): C2U31_11790.
2) D-Glyceraldehyde 3-phosphate <=> 3-Phospho-D-glyceroyl phosphate. D-Glyceraldehyde 3-phosphate + Orthophosphate + NAD+ <=> 3-Phospho-D-glyceroyl phosphate + NADH + H+ (R01061, EC 1.2.1.12). Catalysed by glyceraldehyde 3-phosphate dehydrogenase (phosphorylating): gap (C2U31_28395).
3) 3-Phospho-D-glyceroyl phosphate <=> 3-Phospho-D-glycerate. ATP + 3-Phospho-D-glycerate <=> ADP + 3-Phospho-D-glyceroyl phosphate (R01512, EC 2.7.2.3). Catalysed by phosphoglycerate kinase: pgk (C2U31_28390).
4) 3-Phospho-D-glycerate <=> 2-Phospho-D-glycerate. 2-Phospho-D-glycerate <=> 3-Phospho-D-glycerate (R01518, EC 5.4.2.11). Catalysed by 2,3-bisphosphoglycerate-dependent phosphoglycerate mutase: C2U31_02685; 2,3-bisphosphoglycerate-dependent phosphoglycerate mutase: C2U31_27735.
5) 2-Phospho-D-glycerate <=> Phosphoenolpyruvate. 2-Phospho-D-glycerate <=> Phosphoenolpyruvate + H2O (R00658, EC 4.2.1.11). Catalysed by enolase 1/2/3: C2U31_13325, C2U31_20250.
6) Phosphoenolpyruvate => Pyruvate. ATP + Pyruvate <=> ADP + Phosphoenolpyruvate (R00200, EC 2.7.1.40). Catalysed by pyruvate kinase: pyk (C2U31_09060), pyk (C2U31_17650).

## Pentose phosphate pathway, non-oxidative phase, fructose-6P => ribose-5P (module M00007, complete in this genome)
1) D-Fructose 6-phosphate + D-Glyceraldehyde 3-phosphate <=> D-Erythrose 4-phosphate + D-Xylulose 5-phosphate (R01067, EC 2.2.1.1). Catalysed by transketolase: C2U31_27345, C2U31_27350, tkt (C2U31_28400).
2) D-Erythrose 4-phosphate + D-Fructose 6-phosphate <=> Sedoheptulose 7-phosphate + D-Glyceraldehyde 3-phosphate. Sedoheptulose 7-phosphate + D-Glyceraldehyde 3-phosphate <=> D-Erythrose 4-phosphate + D-Fructose 6-phosphate (R08575, EC 2.2.1.2). Catalysed by transaldolase: tal (C2U31_27760).
3) Sedoheptulose 7-phosphate + D-Glyceraldehyde 3-phosphate <=> D-Ribose 5-phosphate + D-Xylulose 5-phosphate (R01641, EC 2.2.1.1). Catalysed by transketolase: C2U31_27345, C2U31_27350, tkt.
4) D-Xylulose 5-phosphate <=> D-Ribulose 5-phosphate. D-Ribulose 5-phosphate <=> D-Xylulose 5-phosphate (R01529, EC 5.1.3.1). Catalysed by ribulose-phosphate 3-epimerase: C2U31_06755.
5) D-Ribulose 5-phosphate <=> D-Ribose 5-phosphate. D-Ribose 5-phosphate <=> D-Ribulose 5-phosphate (R01056, EC 5.3.1.6). Catalysed by ribose 5-phosphate isomerase A: C2U31_15640; ribose 5-phosphate isomerase B: rpiB (C2U31_20165).

## Glyoxylate cycle (module M00012, complete in this genome)
1) Acetyl-CoA + Oxaloacetate <=> Citrate. Reaction R00351 (gltA, C2U31_13580, C2U31_13585, C2U31_13395), as in step 1 of module M00009.
2) Citrate => cis-Aconitate. Reaction R01325 (acnA, C2U31_29665, acnB), as in step 2 of module M00009.
3) cis-Aconitate => Isocitrate. Reaction R01900 (acnA, C2U31_29665, acnB), as in step 2 of module M00009.
4) Isocitrate => Glyoxylate. Isocitrate <=> Succinate + Glyoxylate (R00479, EC 4.1.3.1). Catalysed by isocitrate/methylisocitrate lyase: C2U31_16250.
5) Acetyl-CoA + Glyoxylate <=> (S)-Malate. (S)-Malate + CoA <=> Acetyl-CoA + H2O + Glyoxylate (R00472, EC 2.3.3.9). Catalysed by malate synthase: C2U31_04090.
6) (S)-Malate <=> Oxaloacetate. Reaction R00342 (C2U31_13405), as in step 10 of module M00009.

## Glycine cleavage system (module M00621, complete in this genome)
1) Glycine + Lipoylprotein <=> [Protein]-S8-aminomethyldihydrolipoyllysine + CO2 (R03425, EC 1.4.4.2). Catalysed by glycine cleavage system P protein (glycine dehydrogenase): C2U31_00390.
2) [Protein]-S8-aminomethyldihydrolipoyllysine + Tetrahydrofolate <=> Dihydrolipoylprotein + 5,10-Methylenetetrahydrofolate + Ammonia (R04125, EC 2.1.2.10). Catalysed by glycine cleavage system T protein (aminomethyltransferase): gcvT (C2U31_00400).
3) Dihydrolipoylprotein => Lipoylprotein. Dihydrolipoylprotein + NAD+ <=> Lipoylprotein + NADH + H+ (R03815, EC 1.8.1.4). Catalysed by dihydrolipoyl dehydrogenase: lpdA, C2U31_21195.
4) From the substrate of step 2: Glycine + Tetrahydrofolate => Ammonia + 5,10-Methylenetetrahydrofolate. Glycine + Tetrahydrofolate + NAD+ <=> 5,10-Methylenetetrahydrofolate + Ammonia + CO2 + NADH + H+ (R01221, EC 1.4.1.27). Catalysed by glycine cleavage system P protein (glycine dehydrogenase): C2U31_00390; dihydrolipoyl dehydrogenase: lpdA, C2U31_21195; glycine cleavage system T protein (aminomethyltransferase): gcvT; glycine cleavage system H protein: gcvH (C2U31_00395).

## Serine biosynthesis, glycerate-3P => serine (module M00020, complete in this genome)
1) 3-Phospho-D-glycerate => 3-Phosphonooxypyruvate. 3-Phospho-D-glycerate + NAD+ <=> 3-Phosphonooxypyruvate + NADH + H+ (R01513, EC 1.1.1.95). Catalysed by D-3-phosphoglycerate dehydrogenase / 2-oxoglutarate reductase: C2U31_07220, C2U31_21940, C2U31_22665.
2) 3-Phosphonooxypyruvate => O-Phospho-L-serine. O-Phospho-L-serine + 2-Oxoglutarate <=> 3-Phosphonooxypyruvate + L-Glutamate (R04173, EC 2.6.1.52). Catalysed by phosphoserine aminotransferase: C2U31_14165.
3) O-Phospho-L-serine => L-Serine. O-Phospho-L-serine + H2O <=> L-Serine + Orthophosphate (R00582, EC 3.1.3.3). Catalysed by phosphoserine phosphatase: serB (C2U31_12440), serB (C2U31_21125).

## Cysteine biosynthesis, serine => cysteine (module M00021, complete in this genome)
1) L-Serine => O-Acetyl-L-serine. L-Serine + Acetyl-CoA <=> O-Acetyl-L-serine + CoA (R00586, EC 2.3.1.30). Catalysed by serine O-acetyltransferase: C2U31_26040.
2) O-Acetyl-L-serine + Hydrogen sulfide => L-Cysteine. O-Acetyl-L-serine + Hydrogen sulfide <=> L-Cysteine + Acetate (R00897, EC 2.5.1.47). Catalysed by cysteine synthase: C2U31_01955.

## Phosphate acetyltransferase-acetate kinase pathway, acetyl-CoA => acetate (module M00579, complete in this genome)
1) Acetyl-CoA <=> Acetyl phosphate. Acetyl-CoA + Orthophosphate <=> CoA + Acetyl phosphate (R00230, EC 2.3.1.8). Catalysed by phosphate acetyltransferase: C2U31_11110, C2U31_18830, C2U31_28370.
2) Acetyl phosphate <=> Acetate. ATP + Acetate <=> ADP + Acetyl phosphate (R00315, EC 2.7.2.1). Catalysed by acetate kinase: C2U31_11105, C2U31_28375.

## Reductive pentose phosphate cycle (Calvin cycle) (module M00165, partly present)
1) CO2 + D-Ribulose 1,5-bisphosphate => 3-Phospho-D-glycerate. Reaction R00024. No gene is listed for this step.
2) 3-Phospho-D-glycerate <=> 3-Phospho-D-glyceroyl phosphate. Reaction R01512 (pgk), as in step 3 of module M00002.
3) 3-Phospho-D-glyceroyl phosphate <=> D-Glyceraldehyde 3-phosphate. Reaction R01061 (gap), as in step 2 of module M00002.
4) D-Glyceraldehyde 3-phosphate <=> Glycerone phosphate. Reaction R01015 (C2U31_11790), as in step 1 of module M00002.
5) D-Glyceraldehyde 3-phosphate + Glycerone phosphate <=> D-Fructose 1,6-bisphosphate. D-Fructose 1,6-bisphosphate <=> Glycerone phosphate + D-Glyceraldehyde 3-phosphate (R01068, EC 4.1.2.13). Catalysed by fructose-bisphosphate aldolase, class II: C2U31_28125.
6) D-Fructose 1,6-bisphosphate => D-Fructose 6-phosphate. D-Fructose 1,6-bisphosphate + H2O <=> D-Fructose 6-phosphate + Orthophosphate (R00762, EC 3.1.3.11). Catalysed by fructose-1,6-bisphosphatase I: C2U31_15010.
7) D-Fructose 6-phosphate + D-Glyceraldehyde 3-phosphate <=> D-Erythrose 4-phosphate + D-Xylulose 5-phosphate. Reaction R01067 (C2U31_27345, C2U31_27350, tkt), as in step 1 of module M00007.
8) D-Erythrose 4-phosphate + Glycerone phosphate => Sedoheptulose 1,7-bisphosphate. Sedoheptulose 1,7-bisphosphate <=> Glycerone phosphate + D-Erythrose 4-phosphate (R01829, EC 4.1.2.13). Catalysed by fructose-bisphosphate aldolase, class II: C2U31_28125.
9) From the product of step 7: D-Erythrose 4-phosphate + D-Fructose 6-phosphate <=> Sedoheptulose 7-phosphate + D-Glyceraldehyde 3-phosphate. Reaction R08575 (tal), as in step 2 of module M00007.
10) From the product of step 8: Sedoheptulose 1,7-bisphosphate => Sedoheptulose 7-phosphate. Reaction R01845. No gene is listed for this step.
11) Sedoheptulose 7-phosphate + D-Glyceraldehyde 3-phosphate <=> D-Ribose 5-phosphate + D-Xylulose 5-phosphate. Reaction R01641 (C2U31_27345, C2U31_27350, tkt), as in step 3 of module M00007.
12) D-Ribose 5-phosphate <=> D-Ribulose 5-phosphate. Reaction R01056 (C2U31_15640, rpiB), as in step 5 of module M00007.
13) From the product of step 11: D-Xylulose 5-phosphate <=> D-Ribulose 5-phosphate. Reaction R01529 (C2U31_06755), as in step 4 of module M00007.
14) D-Ribulose 5-phosphate => D-Ribulose 1,5-bisphosphate. Reaction R01523. No gene is listed for this step.

## Dicarboxylate-hydroxybutyrate cycle (module M00374, partly present)
1) Acetyl-CoA <=> Pyruvate. Reaction R01196. No gene is listed for this step.
2) Pyruvate => Phosphoenolpyruvate. ATP + Pyruvate + H2O <=> AMP + Phosphoenolpyruvate + Orthophosphate (R00199, EC 2.7.9.2). Catalysed by pyruvate, water dikinase: C2U31_18380.
3) Phosphoenolpyruvate => Oxaloacetate. Orthophosphate + Oxaloacetate <=> H2O + Phosphoenolpyruvate + CO2 (R00345, EC 4.1.1.31). Catalysed by phosphoenolpyruvate carboxylase: C2U31_02015.
4) Oxaloacetate <=> (S)-Malate. Reaction R00342 (C2U31_13405), as in step 10 of module M00009.
5) (S)-Malate <=> Fumarate. Reaction R01082 (C2U31_09120, C2U31_25645, fumC), as in step 9 of module M00009.
6) Fumarate <=> Succinate. Reaction R02164 (C2U31_13425, sdhB, sdhC, sdhD, C2U31_02415, C2U31_02430, C2U31_02425, C2U31_02420), as in step 8 of module M00009.
7) Succinate <=> Succinyl-CoA. Reaction R00405 (C2U31_14880, C2U31_14875), as in step 7 of module M00009.
8) Succinyl-CoA => Succinate semialdehyde. Reaction R09280. No gene is listed for this step.
9) Succinate semialdehyde <=> 4-Hydroxybutanoic acid. Reaction R09281. No gene is listed for this step.
10) 4-Hydroxybutanoic acid => 4-Hydroxybutyryl-CoA. Reaction R09279. No gene is listed for this step.
11) 4-Hydroxybutyryl-CoA <=> Crotonoyl-CoA. 4-Hydroxybutyryl-CoA <=> Crotonoyl-CoA + H2O (R10782, EC 4.2.1.120). Catalysed by 4-hydroxybutyryl-CoA dehydratase / vinylacetyl-CoA-Delta-isomerase: C2U31_22605.
12) Crotonoyl-CoA <=> (S)-3-Hydroxybutanoyl-CoA. (S)-3-Hydroxybutanoyl-CoA <=> Crotonoyl-CoA + H2O (R03026, EC 4.2.1.17). Catalysed by 3-hydroxyacyl-CoA dehydrogenase / enoyl-CoA hydratase / 3-hydroxybutyryl-CoA epimerase: C2U31_26160.
13) (S)-3-Hydroxybutanoyl-CoA <=> Acetoacetyl-CoA. (S)-3-Hydroxybutanoyl-CoA + NAD+ <=> Acetoacetyl-CoA + NADH + H+ (R01975, EC 1.1.1.35). Catalysed by 3-hydroxyacyl-CoA dehydrogenase / enoyl-CoA hydratase / 3-hydroxybutyryl-CoA epimerase: C2U31_26160; 3-hydroxyacyl-CoA dehydrogenase: C2U31_26170.
14) Acetoacetyl-CoA <=> Acetyl-CoA. 2 Acetyl-CoA <=> CoA + Acetoacetyl-CoA (R00238, EC 2.3.1.9). Catalysed by acetyl-CoA C-acetyltransferase: C2U31_05515, C2U31_08215, C2U31_11120, C2U31_16060, C2U31_22140, C2U31_26155.

## Pentose phosphate pathway (Pentose phosphate cycle) (module M00004, partly present)
1) beta-D-Glucose 6-phosphate => D-Glucono-1,5-lactone 6-phosphate. Reaction R02736 or R10907. No gene is listed for this step.
2) D-Glucono-1,5-lactone 6-phosphate => 6-Phospho-D-gluconate. D-Glucono-1,5-lactone 6-phosphate + H2O <=> 6-Phospho-D-gluconate (R02035, EC 3.1.1.31). Catalysed by 6-phosphogluconolactonase: C2U31_14565, C2U31_29655.
3) 6-Phospho-D-gluconate => D-Ribulose 5-phosphate. Reaction R01528 or R10221. No gene is listed for this step.
4) D-Ribulose 5-phosphate <=> D-Xylulose 5-phosphate. Reaction R01529 (C2U31_06755), as in step 4 of module M00007.
5) From the product of step 3: D-Ribulose 5-phosphate <=> D-Ribose 5-phosphate. Reaction R01056 (C2U31_15640, rpiB), as in step 5 of module M00007.
6) D-Ribose 5-phosphate + D-Xylulose 5-phosphate <=> Sedoheptulose 7-phosphate + D-Glyceraldehyde 3-phosphate. Reaction R01641 (C2U31_27345, C2U31_27350, tkt), as in step 3 of module M00007.
7) Sedoheptulose 7-phosphate + D-Glyceraldehyde 3-phosphate <=> D-Erythrose 4-phosphate + D-Fructose 6-phosphate. Reaction R08575 (tal), as in step 2 of module M00007.
8) D-Erythrose 4-phosphate + D-Xylulose 5-phosphate <=> D-Fructose 6-phosphate + D-Glyceraldehyde 3-phosphate. Reaction R01067 (C2U31_27345, C2U31_27350, tkt), as in step 1 of module M00007.
9) D-Fructose 6-phosphate <=> alpha-D-Glucose 6-phosphate. alpha-D-Glucose 6-phosphate <=> D-Fructose 6-phosphate (R13199, EC 5.3.1.9). Catalysed by glucose-6-phosphate isomerase: C2U31_00240, C2U31_26045.
10) alpha-D-Glucose 6-phosphate <=> beta-D-Glucose 6-phosphate (R02739, EC 5.3.1.9). Catalysed by glucose-6-phosphate isomerase: C2U31_00240, C2U31_26045.

## Formaldehyde assimilation, serine pathway (module M00346, partly present)
1) Glycine => L-Serine. 5,10-Methylenetetrahydrofolate + Glycine + H2O <=> Tetrahydrofolate + L-Serine (R00945, EC 2.1.2.1). Catalysed by glycine hydroxymethyltransferase: glyA (C2U31_08115), glyA (C2U31_12260), glyA (C2U31_15385).
2) L-Serine => Hydroxypyruvate. Reaction R00588. No gene is listed for this step.
3) Hydroxypyruvate => D-Glycerate. Reaction R01388. No gene is listed for this step.
4) D-Glycerate => 2-Phospho-D-glycerate. D-Glycerate + ATP <=> 2-Phospho-D-glycerate + ADP (R08572, EC 2.7.1.165). Catalysed by glycerate 2-kinase: C2U31_17655.
5) 2-Phospho-D-glycerate <=> Phosphoenolpyruvate. Reaction R00658 (C2U31_13325, C2U31_20250), as in step 5 of module M00002.
6) Phosphoenolpyruvate => Oxaloacetate. Reaction R00345 (C2U31_02015), as in step 3 of module M00374.
7) Oxaloacetate <=> (S)-Malate. Reaction R00342 (C2U31_13405), as in step 10 of module M00009.
8) (S)-Malate => L-Malyl-CoA. Reaction R01256. No gene is listed for this step.
9) L-Malyl-CoA <=> Glyoxylate. Reaction R00473. No gene is listed for this step.
10) Glyoxylate => Glycine. Reaction R00588. No gene is listed for this step.

## Semi-phosphorylative Entner-Doudoroff pathway, gluconate => glycerate-3P (module M00308, partly present)
1) D-Gluconic acid => 2-Dehydro-3-deoxy-D-gluconate. Reaction R01538. No gene is listed for this step.
2) 2-Dehydro-3-deoxy-D-gluconate => 2-Dehydro-3-deoxy-6-phospho-D-gluconate. ATP + 2-Dehydro-3-deoxy-D-gluconate <=> ADP + 2-Dehydro-3-deoxy-6-phospho-D-gluconate (R01541, EC 2.7.1.45). Catalysed by 2-dehydro-3-deoxygluconokinase: C2U31_09550.
3) 2-Dehydro-3-deoxy-6-phospho-D-gluconate <=> D-Glyceraldehyde 3-phosphate + Pyruvate (R05605, EC 4.1.2.14). Catalysed by 2-dehydro-3-deoxyphosphogluconate aldolase / (4S)-4-hydroxy-2-oxoglutarate aldolase: C2U31_09545.
4) D-Glyceraldehyde 3-phosphate <=> 3-Phospho-D-glyceroyl phosphate. Reaction R01061 (gap), as in step 2 of module M00002.
5) 3-Phospho-D-glyceroyl phosphate <=> 3-Phospho-D-glycerate. Reaction R01512 (pgk), as in step 3 of module M00002.

## Further reactions
* Acetyl-CoA => Malonyl-CoA. ATP + Acetyl-CoA + HCO3- <=> ADP + Orthophosphate + Malonyl-CoA (R00742, EC 6.4.1.2). Catalysed by acetyl-CoA carboxylase, biotin carboxylase subunit: accC (C2U31_04705), accC (C2U31_07915), accC (C2U31_24510); acetyl-CoA carboxylase carboxyl transferase subunit alpha: C2U31_26330; acetyl-CoA carboxylase carboxyl transferase subunit beta: C2U31_12715; acetyl-CoA carboxylase biotin carboxyl carrier protein: C2U31_04700, C2U31_07910, accB (C2U31_24515).
* 3-Hydroxypropionyl-CoA => Propenoyl-CoA. 3-Hydroxypropionyl-CoA <=> Propenoyl-CoA + H2O (R03045, EC 4.2.1.17). Catalysed by 3-hydroxyacyl-CoA dehydrogenase / enoyl-CoA hydratase / 3-hydroxybutyryl-CoA epimerase: C2U31_26160.
* Acetoacetyl-CoA <=> (R)-3-Hydroxybutanoyl-CoA. (R)-3-Hydroxybutanoyl-CoA + NADP+ <=> Acetoacetyl-CoA + NADPH + H+ (R01977, EC 1.1.1.36). Catalysed by acetoacetyl-CoA reductase: C2U31_00570, C2U31_11125, C2U31_12130, C2U31_13635.
* Acetate => Acetyl-CoA. ATP + Acetate + CoA <=> AMP + Diphosphate + Acetyl-CoA (R00235, EC 6.2.1.1). Catalysed by acetyl-CoA synthetase: acs (C2U31_13190), C2U31_13350, acs (C2U31_21745).
* 10-Formyltetrahydrofolate => 5,10-Methenyltetrahydrofolate. 5,10-Methenyltetrahydrofolate + H2O <=> 10-Formyltetrahydrofolate + H+ (R01655, EC 3.5.4.9). Catalysed by methylenetetrahydrofolate dehydrogenase (NADP+) / methenyltetrahydrofolate cyclohydrolase: C2U31_17870.
* 5,10-Methenyltetrahydrofolate => 5,10-Methylenetetrahydrofolate. 5,10-Methylenetetrahydrofolate + NADP+ <=> 5,10-Methenyltetrahydrofolate + NADPH (R01220, EC 1.5.1.5). Catalysed by methylenetetrahydrofolate dehydrogenase (NADP+) / methenyltetrahydrofolate cyclohydrolase: C2U31_17870.
* 5,10-Methylenetetrahydrofolate => 5-Methyltetrahydrofolate. 5-Methyltetrahydrofolate + NAD+ <=> 5,10-Methylenetetrahydrofolate + NADH + H+ (R07168, EC 1.5.1.54). Catalysed by methylenetetrahydrofolate reductase (NADH): metF (C2U31_03480), C2U31_06155.
* Propanoyl-CoA => Propenoyl-CoA. Electron-transferring flavoprotein + Propanoyl-CoA <=> Reduced electron-transferring flavoprotein + Propenoyl-CoA (R04432, EC 1.3.8.1). Catalysed by butyryl-CoA dehydrogenase: C2U31_21425.
* 3-Oxopropanoate => Acetyl-CoA. 3-Oxopropanoate + CoA + NAD+ <=> Acetyl-CoA + CO2 + NADH + H+ (R00705, EC 1.2.1.18, 1.2.1.27). Catalysed by malonate-semialdehyde dehydrogenase (acetylating) / methylmalonate-semialdehyde dehydrogenase: mmsA (C2U31_00325), mmsA (C2U31_02380), mmsA (C2U31_13155).
* 3-Oxopropanoate => Acetyl-CoA. 3-Oxopropanoate + CoA + NADP+ <=> Acetyl-CoA + CO2 + NADPH + H+ (R00706, EC 1.2.1.18). Catalysed by malonate-semialdehyde dehydrogenase (acetylating) / methylmalonate-semialdehyde dehydrogenase: mmsA.
* (S)-Malate <=> Pyruvate + CO2. (S)-Malate + NADP+ <=> Pyruvate + CO2 + NADPH + H+ (R00216, EC 1.1.1.40). Catalysed by malate dehydrogenase (oxaloacetate-decarboxylating)(NADP+): C2U31_13510, C2U31_28425, C2U31_29230.
* D-Ribose 5-phosphate <=> 5-Phospho-alpha-D-ribose 1-diphosphate. ATP + D-Ribose 5-phosphate <=> AMP + 5-Phospho-alpha-D-ribose 1-diphosphate (R01049, EC 2.7.6.1). Catalysed by ribose-phosphate pyrophosphokinase: C2U31_00130, C2U31_30175.
* 2-Oxoglutarate <=> L-Glutamate. L-Glutamate + NADP+ + H2O <=> 2-Oxoglutarate + Ammonia + NADPH + H+ (R00248, EC 1.4.1.3). Catalysed by glutamate dehydrogenase (NAD(P)+): C2U31_18545.
* Pyruvate => Acetyl-CoA. Pyruvate + CoA + NAD+ <=> Acetyl-CoA + CO2 + NADH + H+ (R00209, EC 1.2.1.104). Catalysed by pyruvate dehydrogenase E1 component: C2U31_13515, aceE (C2U31_17250), aceE (C2U31_17885); dihydrolipoyl dehydrogenase: lpdA, C2U31_21195; pyruvate dehydrogenase E2 component (dihydrolipoyllysine-residue acetyltransferase): C2U31_01935, aceF (C2U31_17890).
* Crotonoyl-CoA => Butanoyl-CoA. Butanoyl-CoA + NAD+ <=> Crotonoyl-CoA + NADH + H+ (R01171, EC 1.3.1.44). Catalysed by enoyl-[acyl-carrier protein] reductase / trans-2-enoyl-CoA reductase (NAD+): C2U31_21120.
* Butanoyl-CoA => Crotonoyl-CoA. Butanoyl-CoA + FAD <=> FADH2 + Crotonoyl-CoA (R01175, EC 1.3.8.1). Catalysed by butyryl-CoA dehydrogenase: C2U31_21425.
* (S)-3-Hydroxybutanoyl-CoA <=> Acetoacetyl-CoA. (S)-3-Hydroxybutanoyl-CoA + NADP+ <=> Acetoacetyl-CoA + NADPH + H+ (R01976, EC 1.1.1.157). Catalysed by 3-hydroxybutyryl-CoA dehydrogenase: C2U31_02105, C2U31_07015, C2U31_16510, C2U31_23405.
* 2-Oxoglutarate => Succinyl-CoA. 2-Oxoglutarate + CoA + NAD+ <=> Succinyl-CoA + CO2 + NADH + H+ (R08549, EC 1.2.1.105). Catalysed by 2-oxoglutarate dehydrogenase E1 component: sucA; dihydrolipoyl dehydrogenase: lpdA, C2U31_21195; 2-oxoglutarate dehydrogenase E2 component (dihydrolipoamide succinyltransferase): C2U31_13545.
* alpha-D-Glucose 6-phosphate <=> beta-D-Fructose 6-phosphate (R02740, EC 5.3.1.9). Catalysed by glucose-6-phosphate isomerase: C2U31_00240, C2U31_26045.
* L-Serine => Ammonia + Pyruvate. L-Serine <=> Pyruvate + Ammonia (R00220, EC 4.3.1.17, 4.3.1.19). Catalysed by L-serine dehydratase: C2U31_14550, C2U31_15395; threonine dehydratase: ilvA (C2U31_02940), C2U31_11690, ilvA (C2U31_19970).
* Formate => CO2. Formate + NAD+ <=> H+ + CO2 + NADH (R00519, EC 1.17.1.9). Catalysed by formate dehydrogenase major subunit: C2U31_06640, fdnG (C2U31_06645), C2U31_28760; formate dehydrogenase iron-sulfur subunit: fdxH (C2U31_06650), C2U31_28755; formate dehydrogenase subunit delta: C2U31_28770; formate dehydrogenase subunit gamma: C2U31_06655, C2U31_28750.
* Formaldehyde => Formate. S-Formylglutathione + H2O <=> Formate + Glutathione (R00527, EC 3.1.2.12). Catalysed by S-formylglutathione hydrolase: fghA (C2U31_06005).
* Formaldehyde => Formate. Formaldehyde + NAD+ + H2O <=> Formate + NADH + H+ (R00604, EC 1.2.1.46). Catalysed by glutathione-independent formaldehyde dehydrogenase: fdhA (C2U31_25595).
* Formaldehyde => Formate. S-(Hydroxymethyl)glutathione + NAD+ <=> S-Formylglutathione + NADH + H+ (R06983, EC 1.1.1.284). Catalysed by S-(hydroxymethyl)glutathione dehydrogenase / alcohol dehydrogenase: C2U31_06405, C2U31_10540.
* Formamide => Formate + Ammonia. Formamide + H2O <=> Formate + Ammonia (R00524, EC 3.5.1.49). Catalysed by formamidase: C2U31_16775.
* D-Glucono-1,5-lactone => D-Gluconic acid. D-Glucono-1,5-lactone + H2O <=> D-Gluconic acid (R01519, EC 3.1.1.17). Catalysed by gluconolactonase: C2U31_12180.

## Modules complete in this genome
* Serine biosynthesis, glycerate-3P => serine (M00020)
* Cysteine biosynthesis, serine => cysteine (M00021)
* Citrate cycle, first carbon oxidation, oxaloacetate => 2-oxoglutarate (M00010)
* Citrate cycle, second carbon oxidation, 2-oxoglutarate => oxaloacetate (M00011)
* Glyoxylate cycle (M00012)
* Glycolysis, core module involving three-carbon compounds (M00002)
* PRPP biosynthesis, ribose-5P => PRPP (M00005)
* Pentose phosphate pathway, non-oxidative phase, fructose-6P => ribose-5P (M00007)
* Citrate cycle (TCA cycle, Krebs cycle) (M00009)
* Glycine cleavage system (M00621)
* Phosphate acetyltransferase-acetate kinase pathway, acetyl-CoA => acetate (M00579)
* CAM (Crassulacean acid metabolism), dark (M00168)
* Pyruvate oxidation, pyruvate => acetyl-CoA (M00307)
* Methylcitrate cycle (M00982)
